Pathway: Sulfur relay system - Colwellia sp. Arc7-D
KEGG pathway cola04122
Organism: Colwellia sp. Arc7-D (Prokaryotes > Bacteria > other Gammaproteobacteria > Colwellia)
Projected from a reference pathway through KEGG orthologs, so not all of it need apply to this organism.
Only part of this genome's gene assignments is listed here.
Class: Genetic Information Processing > Folding, sorting and degradation

Ubiquitin and ubiquitin-like proteins (Ubls) are signalling messengers that control many cellular functions, such as cell proliferation, apoptosis, and DNA repair. It is suggested that Ub-protein modification evolved from prokaryotic sulfurtransfer systems. Molybdenum cofactor (Moco) and thiamin are sulfur-containing cofactors whose biosynthesis includes a key sulfur transfer step that uses unique sulfur carrier proteins, MoaD and ThiS. Ubiquitin, MoaD, and ThiS are all structurally related proteins whose C-termini are activated through adenylation by homologous E1-like enzymes. s2T biosynthesis may share similar chemistry with Moco and thiamin synthesis. In Saccharomyces cerevisiae, Urm1 and Uba4 function as part of a ubl protein conjugation system, though they have sequence homology to bacterial sulfur-transfer enzymes and the ability to function in sulfur transfer.

Interactions and regulation (reference wiring, genes placed by orthology):
  Key: -> activation, -| inhibition, => induced expression, =| repressed expression, --- binding, -+- dissociation, ..> indirect effect, -/- lost interaction, ... state change.
  moaD -> DBO93_11205 [MOCS2B]
  dsrH -> tusC
  DBO93_07930 [tusA] -> tusD
  tusD -> tusC

Genes:
  mnmA (DBO93_08830): tRNA-uridine 2-sulfurtransferase [K00566; EC 2.8.1.13]
  DBO93_02070: sulfurtransferase [K01011; EC 2.8.1.1, 2.8.1.2]
  DBO93_15670: tRNA 4-thiouridine(8) synthase ThiI [K03151; EC 2.8.1.4]
  thiS (DBO93_15840): sulfur carrier protein [K03154]
  DBO93_11205: molybdopterin synthase catalytic subunit MoaE [K03635; EC 2.8.1.12]
  moaD (DBO93_11200): sulfur-carrier protein [K03636]
  moaC (DBO93_11195): cyclic pyranopterin monophosphate synthase [K03637; EC 4.6.1.17]
  moaB (DBO93_15265): molybdopterin adenylyltransferase [K03638; EC 2.7.7.75]
  DBO93_07930: sulfurtransferase TusA family protein [K04085; EC 2.8.1.-]
  tusD (DBO93_09520): tRNA 2-thiouridine synthesizing protein D [K07235; EC 2.8.1.-]
  tusC (DBO93_09525): tRNA 2-thiouridine synthesizing protein C [K07236]
  dsrH (DBO93_09530): tRNA 2-thiouridine synthesizing protein B [K07237]
